Nucleotides in Streptomyces coelicolor A3(2)
Subsystem of model_cameo (sulheim/iKS1317), a genome-scale metabolic model of Streptomyces coelicolor A3(2). It holds 5 reactions and 3 genes.
The model file names no subsystems; reactions are grouped by the subsystem or pathway that their identifiers have in BiGG, VMH, KEGG or MetaCyc, so a group may be only a fragment of its pathway.

1. 5'-nucleotidase (UMP), EC 3.1.3.5
   UMP + H2O -> Phosphate + Uridine  (extracellular)
   Genes: SCO4152

2. 5'-nucleotidase (CMP), EC 3.1.3.5, 3.1.3.91
   CMP + H2O -> Cytidine + Phosphate  (extracellular)
   Genes: SCO4152

3. 5'-nucleotidase (AMP), EC 3.1.3.5
   H2O + AMP -> Adenosine + Phosphate  (extracellular)
   Genes: SCO4152

4. 5'-nucleotidase (GMP), EC 3.1.3.5
   H2O + GMP -> Guanosine + Phosphate  (extracellular)
   Genes: SCO4152

5. ATP:sulfate adenylyltransferase, EC 2.7.7.4
   Sulfate + H+ + ATP <-> Adenosine 5'-phosphosulfate + Diphosphate  (cytoplasm)
   Genes: SCO6097 and SCO6098

Genes: SCO4152, SCO6097, SCO6098